Transport, extracellular in Bacillus cereus IS845 00 (part 2 of 2)
Subsystem of AGORA2 Bacillus cereus IS845 00, a genome-scale metabolic model of Bacillus cereus IS845 00, version 2.01. It holds 203 reactions and 249 genes.

reaction | equation | compartment | EC | gene rule | PMID
GLYGLUabc: Glycyl-L-glutamate transport via ABC system | ATP [cytosol] + Glycyl-L-glutamate [extracellular space] + Water [cytosol] => ADP [cytosol] + Glycyl-L-glutamate [cytosol] + proton [cytosol] + hydrogenphosphate [cytosol] | several | - | (IGS_RS08885 or IGS_RS23025 or IGS_RS09085) or (IGS_RS09075 or IGS_RS22620 or IGS_RS08875 or IGS_RS12090 or IGS_RS20855 or IGS_RS20290 or IGS_RS23015) or (IGS_RS09080 or IGS_RS23020 or IGS_RS11225 or IGS_RS08880) or (IGS_RS26900 or IGS_RS14920 or IGS_RS11205 or IGS_RS09060 or IGS_RS09065 or IGS_RS23005 or IGS_RS23035 or IGS_RS08910 or IGS_RS14910 or IGS_RS29350 or IGS_RS14915 or IGS_RS26130 or IGS_RS18360 or IGS_RS08905 or IGS_RS12345 or IGS_RS18190 or IGS_RS08890) | -
GLYLEUPEPT1tc: Transport of Glycylleucine by the Apical Pept1 Amino Acid Transporters | Glycylleucine [extracellular space] + proton [extracellular space] => Glycylleucine [cytosol] + proton [cytosol] | several | - | (IGS_RS08885 or IGS_RS09085 or IGS_RS23025) or (IGS_RS23015 or IGS_RS20855 or IGS_RS20290 or IGS_RS12090 or IGS_RS08875 or IGS_RS22620 or IGS_RS09075) or (IGS_RS23020 or IGS_RS09080 or IGS_RS08880 or IGS_RS11225) or (IGS_RS26900 or IGS_RS14920 or IGS_RS11205 or IGS_RS09060 or IGS_RS09065 or IGS_RS23005 or IGS_RS23035 or IGS_RS08910 or IGS_RS14910 or IGS_RS29350 or IGS_RS14915 or IGS_RS26130 or IGS_RS18360 or IGS_RS08905 or IGS_RS12345 or IGS_RS18190 or IGS_RS08890) | -
GLYMETabc: Glycyl-L-methionine transport via ABC system | ATP [cytosol] + Glycyl-L-methionine [extracellular space] + Water [cytosol] => ADP [cytosol] + Glycyl-L-methionine [cytosol] + proton [cytosol] + hydrogenphosphate [cytosol] | several | - | (IGS_RS09085 or IGS_RS23025 or IGS_RS08885) or (IGS_RS09075 or IGS_RS22620 or IGS_RS08875 or IGS_RS12090 or IGS_RS20855 or IGS_RS20290 or IGS_RS23015) or (IGS_RS23020 or IGS_RS09080 or IGS_RS08880 or IGS_RS11225) or (IGS_RS26900 or IGS_RS09060 or IGS_RS14920 or IGS_RS11205 or IGS_RS23005 or IGS_RS09065 or IGS_RS08910 or IGS_RS23035 or IGS_RS14910 or IGS_RS14915 or IGS_RS29350 or IGS_RS26130 or IGS_RS18360 or IGS_RS08905 or IGS_RS12345 or IGS_RS18190 or IGS_RS08890) | -
GLYPHEabc: Glycyl-L-phenylalanine transport via ABC system | ATP [cytosol] + Glycylphenylalanine [extracellular space] + Water [cytosol] => ADP [cytosol] + Glycylphenylalanine [cytosol] + proton [cytosol] + hydrogenphosphate [cytosol] | several | - | (IGS_RS09085 or IGS_RS23025 or IGS_RS08885) or (IGS_RS20290 or IGS_RS20855 or IGS_RS23015 or IGS_RS22620 or IGS_RS09075 or IGS_RS12090 or IGS_RS08875) or (IGS_RS08880 or IGS_RS11225 or IGS_RS23020 or IGS_RS09080) or (IGS_RS08890 or IGS_RS18190 or IGS_RS12345 or IGS_RS08905 or IGS_RS18360 or IGS_RS26130 or IGS_RS14910 or IGS_RS14915 or IGS_RS29350 or IGS_RS23005 or IGS_RS09065 or IGS_RS08910 or IGS_RS23035 or IGS_RS26900 or IGS_RS09060 or IGS_RS14920 or IGS_RS11205) | -
GLYPROabc: Glycyl-L-proline transport via ABC system | ATP [cytosol] + Glycylproline [extracellular space] + Water [cytosol] => ADP [cytosol] + Glycylproline [cytosol] + proton [cytosol] + hydrogenphosphate [cytosol] | several | - | (IGS_RS08885 or IGS_RS23025 or IGS_RS09085) or (IGS_RS23015 or IGS_RS20290 or IGS_RS20855 or IGS_RS08875 or IGS_RS12090 or IGS_RS09075 or IGS_RS22620) or (IGS_RS09080 or IGS_RS23020 or IGS_RS11225 or IGS_RS08880) or (IGS_RS18190 or IGS_RS12345 or IGS_RS08890 or IGS_RS18360 or IGS_RS08905 or IGS_RS14910 or IGS_RS14915 or IGS_RS29350 or IGS_RS26130 or IGS_RS26900 or IGS_RS09060 or IGS_RS14920 or IGS_RS11205 or IGS_RS23005 or IGS_RS09065 or IGS_RS08910 or IGS_RS23035) | -
GLYTYRabc: Glycyl-L-tyrosine transport via ABC system | ATP [cytosol] + Glycyl-L-tyrosine [extracellular space] + Water [cytosol] => ADP [cytosol] + Glycyl-L-tyrosine [cytosol] + proton [cytosol] + hydrogenphosphate [cytosol] | several | - | (IGS_RS08885 or IGS_RS23025 or IGS_RS09085) or (IGS_RS12090 or IGS_RS08875 or IGS_RS22620 or IGS_RS09075 or IGS_RS23015 or IGS_RS20290 or IGS_RS20855) or (IGS_RS09080 or IGS_RS23020 or IGS_RS11225 or IGS_RS08880) or (IGS_RS26130 or IGS_RS14910 or IGS_RS29350 or IGS_RS14915 or IGS_RS09065 or IGS_RS23005 or IGS_RS23035 or IGS_RS08910 or IGS_RS26900 or IGS_RS14920 or IGS_RS11205 or IGS_RS09060 or IGS_RS08890 or IGS_RS18190 or IGS_RS12345 or IGS_RS08905 or IGS_RS18360) | -
GLYt2r: Glycine Reversible Transport via Proton Symport | Glycine [extracellular space] + proton [extracellular space] <=> Glycine [cytosol] + proton [cytosol] | several | - | 1053214.3.2214_7.peg | -
H2Ot: H2O Transport via Diffusion | Water [extracellular space] <=> Water [cytosol] | several | - | - | -
H2St: h2s transport (diffusion) | Hydrogen sulfide [extracellular space] <=> Hydrogen sulfide [cytosol] | several | - | - | -
HEMEti: Heme transport via ABC system | ATP [cytosol] + Water [cytosol] + Protoheme [extracellular space] => ADP [cytosol] + proton [cytosol] + Protoheme [cytosol] + hydrogenphosphate [cytosol] | several | 3.6.3.41 | - | -
HEXSabc: hexanesulfonate transport via ABC system | ATP [cytosol] + Water [cytosol] + hexanesulfonate [extracellular space] => ADP [cytosol] + proton [cytosol] + hexanesulfonate [cytosol] + hydrogenphosphate [cytosol] | several | - | IGS_RS18030 and IGS_RS18020 and IGS_RS18025 | -
HG2abc: Mercury (Hg+2) ABC transporter | ATP [cytosol] + Water [cytosol] + Hg2+ [cytosol] => ADP [cytosol] + proton [cytosol] + Hg2+ [extracellular space] + hydrogenphosphate [cytosol] | several | - | IGS_RS14080 or IGS_RS10215 | -
HISt2r: L-histidine reversible transport via proton symport | proton [extracellular space] + L-histidine [extracellular space] <=> proton [cytosol] + L-histidine [cytosol] | several | - | - | -
HYXNti: Hypoxanthine transport irreversible | Hypoxanthine [extracellular space] => Hypoxanthine [cytosol] | several | - | IGS_RS11815 or IGS_RS11390 | -
ILEabc: L-isoleucine transport via ABC system | ATP [cytosol] + Water [cytosol] + L-isoleucine [extracellular space] => ADP [cytosol] + proton [cytosol] + L-isoleucine [cytosol] + hydrogenphosphate [cytosol] | several | - | 1053214.3.5195_22.peg or 1053214.3.5196_25.peg or 1053214.3.5197_24.peg or 1053214.3.5198_23.peg or 1053214.3.5199_26.peg | -
ILEt2r: L-isoleucine reversible transport via proton symport | proton [extracellular space] + L-isoleucine [extracellular space] <=> proton [cytosol] + L-isoleucine [cytosol] | several | - | IGS_RS03045 or IGS_RS24295 or IGS_RS26275 or IGS_RS12095 or IGS_RS11370 or IGS_RS27005 | -
ILEt4: Transport of L-Isoleucine  via Sodium Symport | L-isoleucine [extracellular space] + Sodium [extracellular space] => L-isoleucine [cytosol] + Sodium [cytosol] | several | - | 1053214.3.2211_27.peg or 1053214.3.2212_28.peg or 1053214.3.2332_27.peg or 1053214.3.4780_27.peg or 1053214.3.5180_27.peg or 1053214.3.5329_27.peg or 1053214.3.608_27.peg | -
INSt2: Inosine Transport in via Proton Symport, Reversible | proton [extracellular space] + Inosine [extracellular space] <=> proton [cytosol] + Inosine [cytosol] | several | - | IGS_RS06600 | -
ISETACabc: isethionate transport via ABC system | ATP [cytosol] + Water [cytosol] + Isethionic acid [extracellular space] => ADP [cytosol] + proton [cytosol] + Isethionic acid [cytosol] + hydrogenphosphate [cytosol] | several | - | IGS_RS18025 and IGS_RS18020 and IGS_RS18030 | -
ISNZDp: Isoniazid permease | Isoniazid [extracellular space] <=> Isoniazid [cytosol] | several | - | - | -
LCYSTabc: L-cysteate transport via ABC system | L-cysteate(1-) [extracellular space] + ATP [cytosol] + Water [cytosol] => L-cysteate(1-) [cytosol] + ADP [cytosol] + proton [cytosol] + hydrogenphosphate [cytosol] | several | - | IGS_RS18030 and IGS_RS18025 and IGS_RS18020 | -
LEUabc: L-leucine transport via ABC system | ATP [cytosol] + Water [cytosol] + L-leucine [extracellular space] => ADP [cytosol] + proton [cytosol] + L-leucine [cytosol] + hydrogenphosphate [cytosol] | several | - | 1053214.3.5195_22.peg or 1053214.3.5196_25.peg or 1053214.3.5197_24.peg or 1053214.3.5198_23.peg or 1053214.3.5199_26.peg | -
LEUt2r: L-leucine reversible transport via proton symport | proton [extracellular space] + L-leucine [extracellular space] <=> proton [cytosol] + L-leucine [cytosol] | several | - | IGS_RS03045 or IGS_RS24295 or IGS_RS26275 or IGS_RS11370 or IGS_RS27005 or IGS_RS12095 | -
LEUt4: Transport of L-Leucine via Sodium Symport | L-leucine [extracellular space] + Sodium [extracellular space] => L-leucine [cytosol] + Sodium [cytosol] | several | - | 1053214.3.2211_27.peg or 1053214.3.2212_28.peg or 1053214.3.2332_27.peg or 1053214.3.4780_27.peg or 1053214.3.5180_27.peg or 1053214.3.5329_27.peg or 1053214.3.608_27.peg | -
LYSt3: L-lysine transport out via proton antiport (cytoplasm to extracellular) | proton [extracellular space] + L-lysine [cytosol] => proton [cytosol] + L-lysine [extracellular space] | several | - | IGS_RS27510 or IGS_RS28310 or IGS_RS25080 or IGS_RS20065 or IGS_RS26615 | -
L_LACt2r: L-Lactate Reversible Transport via Proton Symport | proton [extracellular space] + L-lactate [extracellular space] <=> proton [cytosol] + L-lactate [cytosol] | several | - | IGS_RS23320 or WP_001099329.1 or IGS_RS10980 or WP_000109105.1 or IGS_RS06565 | -
MALTHXabc: maltohexaose transport via ABC system | ATP [cytosol] + Water [cytosol] + Maltohexaose [extracellular space] => ADP [cytosol] + proton [cytosol] + Maltohexaose [cytosol] + hydrogenphosphate [cytosol] | several | - | IGS_RS00395 or IGS_RS00390 or IGS_RS00415 or IGS_RS00400 | -
MALTTRabc: Maltotriose transport via ABC system | ATP [cytosol] + Water [cytosol] + maltotriose [extracellular space] => ADP [cytosol] + proton [cytosol] + maltotriose [cytosol] + hydrogenphosphate [cytosol] | several | 3.6.3 | IGS_RS00415 and IGS_RS00395 and IGS_RS00390 and IGS_RS00400 | -
MALTabc: maltose transport via ABC system | ATP [cytosol] + Water [cytosol] + Maltose [extracellular space] => ADP [cytosol] + proton [cytosol] + Maltose [cytosol] + hydrogenphosphate [cytosol] | several | 3.6.3.19 | IGS_RS00415 or IGS_RS26680 or (IGS_RS00400 and IGS_RS00395 and IGS_RS00390) | -
MALTpts: maltose transport via PEP:Pyr PTS | Maltose [extracellular space] + Phosphoenolpyruvate [cytosol] => Maltose 6-phosphate [cytosol] + Pyruvate [cytosol] | several | - | unknown gene and IGS_RS09955 and IGS_RS09955 and IGS_RS00590 | -
MALt2_2: Malate transport via proton symport (2 H) | 2 proton [extracellular space] + L-malate [extracellular space] => 2 proton [cytosol] + L-malate [cytosol] | several | - | IGS_RS14905 | -
MANpts: D-mannose transport via PEP:Pyr PTS | D-Mannose [extracellular space] + Phosphoenolpyruvate [cytosol] => D-Mannose 6-phosphate [cytosol] + Pyruvate [cytosol] | several | - | IGS_RS00590 and unknown genes | -
MEOHt2: Methanol Diffusion | methanol [extracellular space] <=> methanol [cytosol] | several | - | - | -
METALAabc: L-methionyl-L-alanine transport via ABC system | ATP [cytosol] + Water [cytosol] + L-methionyl-L-alanine [extracellular space] => ADP [cytosol] + proton [cytosol] + L-methionyl-L-alanine [cytosol] + hydrogenphosphate [cytosol] | several | - | (IGS_RS08885 or IGS_RS09085 or IGS_RS23025) or (IGS_RS20855 or IGS_RS20290 or IGS_RS23015 or IGS_RS22620 or IGS_RS09075 or IGS_RS12090 or IGS_RS08875) or (IGS_RS11225 or IGS_RS08880 or IGS_RS09080 or IGS_RS23020) or (IGS_RS26130 or IGS_RS29350 or IGS_RS14915 or IGS_RS14910 or IGS_RS23035 or IGS_RS08910 or IGS_RS09065 or IGS_RS23005 or IGS_RS11205 or IGS_RS14920 or IGS_RS09060 or IGS_RS26900 or IGS_RS08890 or IGS_RS18190 or IGS_RS12345 or IGS_RS08905 or IGS_RS18360) | -
METDabc: D-methionine transport via ABC system | ATP [cytosol] + Water [cytosol] + D-Methionine [extracellular space] => ADP [cytosol] + proton [cytosol] + D-Methionine [cytosol] + hydrogenphosphate [cytosol] | several | - | (IGS_RS05305 or IGS_RS09530 or IGS_RS08815) and unknown gene and (WP_000722400.1 or IGS_RS08825 or WP_000735091.1 or IGS_RS05300 or IGS_RS05295 or WP_000721591.1 or IGS_RS09535) | -
METSOX1abc: L-methionine S-oxide transport via ABC system | ATP [cytosol] + Water [cytosol] + L-Methionine Sulfoxide [extracellular space] => ADP [cytosol] + proton [cytosol] + L-Methionine Sulfoxide [cytosol] + hydrogenphosphate [cytosol] | several | - | (IGS_RS05300 or IGS_RS05295 or WP_000722400.1 or WP_000735091.1 or IGS_RS08825 or WP_000721591.1 or IGS_RS09535) and unknown gene and (IGS_RS05305 or IGS_RS08815 or IGS_RS09530) | -
METSOX2abc: L-methionine R-oxide transport via ABC system | ATP [cytosol] + Water [cytosol] + L-methionine-R-sulfoxide [extracellular space] => ADP [cytosol] + proton [cytosol] + L-methionine-R-sulfoxide [cytosol] + hydrogenphosphate [cytosol] | several | - | (WP_000722400.1 or IGS_RS08825 or WP_000735091.1 or IGS_RS05300 or IGS_RS05295 or WP_000721591.1 or IGS_RS09535) and unknown gene and (IGS_RS05305 or IGS_RS08815 or IGS_RS09530) | -
METabc: L-methionine transport via ABC system | ATP [cytosol] + Water [cytosol] + L-methionine [extracellular space] => ADP [cytosol] + proton [cytosol] + L-methionine [cytosol] + hydrogenphosphate [cytosol] | several | - | 1053214.3.1042_25.peg or 1053214.3.1043_25.peg or 1053214.3.1044_24.peg or 1053214.3.1738_24.peg or 1053214.3.1739_23.peg or 1053214.3.1740_25.peg or 1053214.3.1859_23.peg or 1053214.3.1861_25.peg or 1053214.3.3756_28.peg or 1053214.3.3757_27.peg or 1053214.3.3758_26.peg | -
METt2r: L-methionine reversible transport via proton symport | proton [extracellular space] + L-methionine [extracellular space] <=> proton [cytosol] + L-methionine [cytosol] | several | - | 1053214.3.4773.peg | -
MK8t: Menaquinone Secretion/ Uptake (Menaquinone 8) | Menaquinone 8 [cytosol] <=> Menaquinone 8 [extracellular space] | several | - | - | -
MNLpts: mannitol transport via PEP:Pyr PTS | D-Mannitol [extracellular space] + Phosphoenolpyruvate [cytosol] => D-Mannitol 1-phosphate [cytosol] + Pyruvate [cytosol] | several | - | unknown genes and IGS_RS00590 | -
MNt2: manganese transport in via proton symport | proton [extracellular space] + Mn2+ [extracellular space] => proton [cytosol] + Mn2+ [cytosol] | several | - | IGS_RS26155 | -
MOBDabc: molybdate transport via ABC system | ATP [cytosol] + Water [cytosol] + Molybdate [extracellular space] => ADP [cytosol] + proton [cytosol] + Molybdate [cytosol] + hydrogenphosphate [cytosol] | several | 3.6.3.29 | IGS_RS08950 | -
MOPSabc: MOPS transport via ABC system | ATP [cytosol] + Water [cytosol] + 3-(n-Morpholino)Propanesulfonic Acid [extracellular space] => ADP [cytosol] + proton [cytosol] + 3-(n-Morpholino)Propanesulfonic Acid [cytosol] + hydrogenphosphate [cytosol] | several | - | IGS_RS18030 and IGS_RS18025 and IGS_RS18020 | -
MQN7te: Menaquinone 7 secretion | Menaquinone 7 [cytosol] => Menaquinone 7 [extracellular space] | several | - | - | -
MSO3abc: methanesulfonate transport via ABC system (periplasm) | ATP [cytosol] + Water [cytosol] + methanesulfonate [extracellular space] => ADP [cytosol] + proton [cytosol] + methanesulfonate [cytosol] + hydrogenphosphate [cytosol] | several | - | IGS_RS18030 and IGS_RS18025 and IGS_RS18020 | -
NACUP: Uptake of Nicotinic Acid | Nicotinate [extracellular space] => Nicotinate [cytosol] | several | - | 1053214.3.1499.peg | -
NAt3_1: Sodium Proton Antiporter (H:Na Is 1:1) | proton [extracellular space] + Sodium [cytosol] <=> proton [cytosol] + Sodium [extracellular space] | several | - | IGS_RS03005 or (IGS_RS12175 or IGS_RS05615) or (IGS_RS04035 or IGS_RS11415) or ((IGS_RS11415 or IGS_RS04035) and (WP_000843974.1 or WP_000711544.1 or IGS_RS09770 or WP_000253715.1)) | -
NH4tb: Transport of Ammonium ion | Ammonium [extracellular space] <=> Ammonium [cytosol] | several | 3.2.1.18 | - | -
NMNP: NMN permease | NMN [extracellular space] => NMN [cytosol] | several | - | 1053214.3.1759_8.peg | -
NO3t2: nitrate transport in via proton symport | proton [extracellular space] + Nitrate [extracellular space] => proton [cytosol] + Nitrate [cytosol] | several | - | IGS_RS21385 | -
NO3t7: nitrate transport in via nitrite antiport | Nitrite [cytosol] + Nitrate [extracellular space] => Nitrite [extracellular space] + Nitrate [cytosol] | several | - | 1053214.3.4190_9.peg | -
O2t5i: O2 transport in via diffusion | O2 [extracellular space] => O2 [cytosol] | several | - | - | -
OROte: Orotate Transporter | proton [extracellular space] + Orotate [extracellular space] => proton [cytosol] + Orotate [cytosol] | several | - | - | -
OXAte: Oxalate secretion by diffusion | oxalate(2-) [cytosol] => oxalate(2-) [extracellular space] | several | - | - | -
PBt: Lead (Pb+2) ABC transporter | ATP [cytosol] + Water [cytosol] + Lead [cytosol] => ADP [cytosol] + proton [cytosol] + Lead [extracellular space] + hydrogenphosphate [cytosol] | several | - | IGS_RS10215 or IGS_RS14080 | -
PIMEtr: pimelate transport via diffusion, reversible | Pimelate [extracellular space] <=> Pimelate [cytosol] | several | - | - | -
PIabc: phosphate transport via ABC system | ATP [cytosol] + Water [cytosol] + hydrogenphosphate [extracellular space] => ADP [cytosol] + proton [cytosol] + 2 hydrogenphosphate [cytosol] | several | 3.6.3.27 | (IGS_RS01715 or IGS_RS11515) and (IGS_RS01720 or IGS_RS11510) and (IGS_RS11505 or IGS_RS01725) and IGS_RS01710 | -
PIt6bi: PIt6b irreversible | proton [extracellular space] + hydrogenphosphate [extracellular space] => proton [cytosol] + hydrogenphosphate [cytosol] | several | - | IGS_RS24355 | -
PIt7ir | 3 Sodium [extracellular space] + hydrogenphosphate [extracellular space] => 3 Sodium [cytosol] + hydrogenphosphate [cytosol] | several | - | IGS_RS12005 | -
PNTOt4: Pantothenate sodium symporter | Sodium [extracellular space] + (R)-Pantothenate [extracellular space] => Sodium [cytosol] + (R)-Pantothenate [cytosol] | several | - | 1053214.3.2911_1.peg or 1053214.3.4576_1.peg | -
PPIt2e: Diphosphate export via proton symport | proton [cytosol] + Diphosphate [cytosol] => proton [extracellular space] + Diphosphate [extracellular space] | several | - | IGS_RS24355 | -
PROPAT4te: Transport of Proline via Pat4 | L-proline [extracellular space] <=> L-proline [cytosol] | several | - | IGS_RS17605 | -
PROt2: L proline transport in via proton symport | proton [extracellular space] + L-proline [extracellular space] => proton [cytosol] + L-proline [cytosol] | several | - | IGS_RS17605 | -
PROt4: Na+/Proline-L Symporter | Sodium [extracellular space] + L-proline [extracellular space] => Sodium [cytosol] + L-proline [cytosol] | several | - | IGS_RS23270 | -
PTRCabc: Putrescine-ABC transport | ATP [cytosol] + Water [cytosol] + Putrescine [extracellular space] => ADP [cytosol] + proton [cytosol] + hydrogenphosphate [cytosol] + Putrescine [cytosol] | several | 3.6.3.31 | unknown gene and IGS_RS23520 and IGS_RS23515 and IGS_RS23510 and IGS_RS23505 and unknown genes | -
RIBFLVt2r: riboflavin transport in via proton symport reversible | proton [extracellular space] + Riboflavin [extracellular space] <=> proton [cytosol] + Riboflavin [cytosol] | several | - | IGS_RS24500 | -
SALCpts: salicin transport via PEP:Pyr PTS | Phosphoenolpyruvate [cytosol] + Salicin [extracellular space] => Pyruvate [cytosol] + Salicin 6-phosphate [cytosol] | several | - | unknown genes and IGS_RS00590 and unknown genes | -
SBTpts: D sorbitol transport via PEPPyr PTS | Phosphoenolpyruvate [cytosol] + D-glucitol [extracellular space] => Pyruvate [cytosol] + D-Sorbitol 6-phosphate [cytosol] | several | - | IGS_RS00590 and unknown genes | -
SO4t2: sulfate transport in via proton symport | proton [extracellular space] + sulfate [extracellular space] <=> proton [cytosol] + sulfate [cytosol] | several | - | IGS_RS11190 or IGS_RS27760 or IGS_RS12505 | -
SPMDabc: spermidine transport via ABC system | ATP [cytosol] + Water [cytosol] + Spermidine [extracellular space] => ADP [cytosol] + proton [cytosol] + hydrogenphosphate [cytosol] + Spermidine [cytosol] | several | 3.6.3.31 | IGS_RS23515 and IGS_RS23520 and unknown genes and IGS_RS23510 and IGS_RS23505 | -
SUCpts: sucrose transport via PEP:Pyr PTS | Phosphoenolpyruvate [cytosol] + Sucrose [extracellular space] => Pyruvate [cytosol] + Sucrose 6-phosphate [cytosol] | several | 2.7.1.69 | IGS_RS11845 and IGS_RS00590 and unknown gene and IGS_RS11845 | -
SULFACabc: sulfoacetate transport via ABC system | ATP [cytosol] + Water [cytosol] + sulfoacetate [extracellular space] => ADP [cytosol] + proton [cytosol] + hydrogenphosphate [cytosol] + sulfoacetate [cytosol] | several | - | IGS_RS18030 and IGS_RS18020 and IGS_RS18025 | -
TAURabc: taurine transport via ABC system | ATP [cytosol] + Water [cytosol] + Taurine [extracellular space] => ADP [cytosol] + proton [cytosol] + hydrogenphosphate [cytosol] + Taurine [cytosol] | several | 3.6.3.36 | IGS_RS18025 and IGS_RS18020 and IGS_RS18030 | -
THMDt2r: Thymidine Transport in via Proton Symport Reversible | proton [extracellular space] + Thymidine [extracellular space] <=> proton [cytosol] + Thymidine [cytosol] | several | - | IGS_RS06600 | -
THMabc: thiamine transport via ABC system | ATP [cytosol] + Water [cytosol] + Thiamin [extracellular space] => ADP [cytosol] + proton [cytosol] + hydrogenphosphate [cytosol] + Thiamin [cytosol] | several | - | 1053214.3.1963_24.peg or 1053214.3.1964_23.peg or 1053214.3.1965_25.peg or 1053214.3.2249_25.peg or 1053214.3.2250_24.peg or 1053214.3.2251_23.peg or 1053214.3.857_25.peg or 1053214.3.858_24.peg | -
THRt2r: L-threonine reversible transport via proton symport | proton [extracellular space] + L-threonine [extracellular space] <=> proton [cytosol] + L-threonine [cytosol] | several | - | - | -
TREpts: trehalose transport via PEP:Pyr PTS | Phosphoenolpyruvate [cytosol] + Trehalose [extracellular space] => Pyruvate [cytosol] + alpha,alpha-Trehalose 6-phosphate [cytosol] | several | 2.7.1.69 | IGS_RS11085 and IGS_RS00590 and unknown gene and IGS_RS11085 | -
URAt2: uracil transport in via proton symport | proton [extracellular space] + uracil [extracellular space] => proton [cytosol] + uracil [cytosol] | several | - | IGS_RS13290 | -
URIt2r: Uridine Transport in via Proton Symport Reversible | proton [extracellular space] + Uridine [extracellular space] <=> proton [cytosol] + Uridine [cytosol] | several | - | IGS_RS06600 | -
VALabc: L-valine transport via ABC system | ATP [cytosol] + Water [cytosol] + L-valine [extracellular space] => ADP [cytosol] + proton [cytosol] + hydrogenphosphate [cytosol] + L-valine [cytosol] | several | - | 1053214.3.5195_22.peg or 1053214.3.5196_25.peg or 1053214.3.5197_24.peg or 1053214.3.5198_23.peg or 1053214.3.5199_26.peg | -
VALt2r: L-valine reversible transport via proton symport | proton [extracellular space] + L-valine [extracellular space] <=> proton [cytosol] + L-valine [cytosol] | several | - | IGS_RS03045 or IGS_RS24295 or IGS_RS26275 or IGS_RS12095 or IGS_RS27005 or IGS_RS11370 | -
VALt4: L-Valine Transport in via Sodium Symport | Sodium [extracellular space] + L-valine [extracellular space] => Sodium [cytosol] + L-valine [cytosol] | several | - | 1053214.3.2211_27.peg or 1053214.3.2212_28.peg or 1053214.3.2332_27.peg or 1053214.3.4780_27.peg or 1053214.3.5180_27.peg or 1053214.3.5329_27.peg or 1053214.3.608_27.peg | -
XANt2: xanthine transport in via proton symport | proton [extracellular space] + Xanthine [extracellular space] => proton [cytosol] + Xanthine [cytosol] | several | - | 1053214.3.1474.peg or 1053214.3.4909.peg | -
r1144: Major Facilitator (Mfs) Tcdb:2.A.18.6.3 | L-glutamate [extracellular space] + Sodium [extracellular space] => L-glutamate [cytosol] + Sodium [cytosol] | several | - | IGS_RS24025 or IGS_RS06495 | -
r2137: Major Facilitator(MFS) TCDB:2.A.1.14.6 | Chloride [extracellular space] <=> Chloride [cytosol] | several | - | IGS_RS07465 or WP_000182462.1 | -
r2471: Major Facilitator (Mfs) Tcdb:2.A.18.8.1 | proton [extracellular space] + L-serine [extracellular space] => proton [cytosol] + L-serine [cytosol] | several | - | IGS_RS11385 or IGS_RS15810 | -
r2526: Major Facilitator (Mfs) Tcdb:2.A.1.44.1 | L-serine [extracellular space] <=> L-serine [cytosol] | several | - | 1053214.3.3052_11.peg | -
t7ACZP: 7-Aminoclonazepam transport, reversible, hypothetical reaction | 7-Aminoclonazepam [extracellular space] <=> 7-Aminoclonazepam [cytosol] | several | - | - | -
tANZP: 7-Amino Nitrozepam transport, reversible, hypothetical reaction | 7-Amino Nitrozepam [extracellular space] <=> 7-Amino Nitrozepam [cytosol] | several | - | - | -
tCAP: Chloramphenicol transport, reversible, hypothetical reaction | Chloramphenicol [extracellular space] <=> Chloramphenicol [cytosol] | several | - | - | -
tCZP: Clonazepam transport, reversible, hypothetical reaction | Clonazepam [extracellular space] <=> Clonazepam [cytosol] | several | - | - | -
tNCAP: Nitrosochloramphenicol transport, reversible, hypothetical reaction | Nitrosochloramphenicol [extracellular space] <=> Nitrosochloramphenicol [cytosol] | several | - | - | -
tNZP: Nitrazepam transport, reversible, hypothetical reaction | Nitrazepam, Benzalin, Neozepam [extracellular space] <=> Nitrazepam, Benzalin, Neozepam [cytosol] | several | - | - | -
Cuabc: Copper transport via ABC system | ATP [cytosol] + Cu2+ [extracellular space] + Water [cytosol] => ADP [cytosol] + Cu2+ [cytosol] + proton [cytosol] + hydrogenphosphate [cytosol] | several | 3.6.3.4 | IGS_RS14080 or IGS_RS10215 | -
Cut1: Copper export via ATPase | ATP [cytosol] + Cu2+ [cytosol] + Water [cytosol] => ADP [cytosol] + Cu2+ [extracellular space] + proton [cytosol] + hydrogenphosphate [cytosol] | several | 3.6.3, 3.6.3.4 | IGS_RS10215 or IGS_RS14080 | -
MG2abc: magnesium transport via ABC system | ATP [cytosol] + Water [cytosol] + magnesium [extracellular space] => ADP [cytosol] + proton [cytosol] + magnesium [cytosol] + hydrogenphosphate [cytosol] | several | 3.6.3.2 | - | -
MGt5: magnesium transport in/out via permease (no H+) | magnesium [cytosol] <=> magnesium [extracellular space] | several | - | (WP_000388937.1 or WP_000932396.1 or WP_000964970.1) or (IGS_RS17005 or IGS_RS26945 or WP_001998197.1 or IGS_RS00790) | -
RIBABCte: D-ribose transport out via ABC system | ATP [cytosol] + Water [cytosol] + D-ribose [cytosol] => ADP [cytosol] + proton [cytosol] + hydrogenphosphate [cytosol] + D-ribose [extracellular space] | several | - | IGS_RS11270 and IGS_RS11255 and (IGS_RS11800 or IGS_RS11265 or IGS_RS16845) and (IGS_RS11805 or IGS_RS11260 or IGS_RS16840) | -
RIBabc: D-ribose transport via ABC system | ATP [cytosol] + Water [cytosol] + D-ribose [extracellular space] => ADP [cytosol] + proton [cytosol] + hydrogenphosphate [cytosol] + D-ribose [cytosol] | several | 3.6.3.17 | (IGS_RS16845 or IGS_RS11265 or IGS_RS11800) and (IGS_RS16840 or IGS_RS11260 or IGS_RS11805) and IGS_RS11270 and IGS_RS11255 | -
SUCCt: Succinate transport via diffusion | Succinate [cytosol] <=> Succinate [extracellular space] | several | - | - | -
SUCCt2_2: succinate transport via proton symport (2 H) | 2 proton [extracellular space] + Succinate [extracellular space] => 2 proton [cytosol] + Succinate [cytosol] | several | - | IGS_RS14905 | -